superpathway of pyrimidine deoxyribonucleotides de novo biosynthesis (E. coli) in an organism or community that the file does not name
Subsystem of Generated by homology with MetaCyc database (JunGeng/Microbiota-D3), a genome-scale metabolic model of an organism or community that the file does not name. It holds 4 reactions and 4 genes.

reaction | equation | compartment | EC | gene rule | PMID
DCDPKIN-RXN: dCDP kinase | ATP + dCDP -> ADP + dCTP | system | 2.7.4.6 | WP_025015993.1 | -
THYMIDYLATESYN-RXN: dTMP synthase;thymidylate synthase;5,10-methylenetetrahydrofolate:dUMP C-methyltransferase | dUMP + (-)CH2H4folate -> DIHYDROFOLATE-GLU-N + dTMP | system | 2.1.1.45 | WP_056947596.1 or WP_056947598.1 | -
DTMPKI-RXN: thymidylate kinase;dTMP kinase | ATP + dTMP -> ADP + dTDP | system | 2.7.4.12, 2.7.4.13, 2.7.4.9 | WP_025016438.1 | -
DTDPKIN-RXN: dTDP kinase | ATP + dTDP -> ADP + dTTP | system | 2.7.4.6 | WP_025015993.1 | -